nies144 (asaldivar93/haematococcus_lacustris): G_Purine metabolism
Organism: an organism or community that the file does not name
60 reactions and 21 genes.

1. adenylate cyclase (ADNCYC), EC 4.6.1.1
   ATP → cAMP + Diphosphate  (cytoplasm)

2. adenosine 3',5'-phosphate 5'-nucleotidohydrolase (APN)
   cAMP + H2O → AMP + H+  (cytoplasm)
   Genes: GFH07923.1 or GFH09305.1 or GFH21001.1 or GFH12791.1 or GFH24218.1 or GFH12783.1

3. dGTP:pyruvate 2-O-phosphotransferase, mitochondria (AGPOPm), EC 2.7.1.40
   dGDP + 2 H+ + Phosphoenolpyruvate → dGTP + Pyruvate  (mitochondrion)
   Genes: GFH10869.1 or GFH11258.1 or GFH11258.1

4. 1-(5'-Phosphoribosyl)-5-amino-4-(N-succinocarboxamide)-imidazole AMP-lyase (AIAL)
   (S)-2-[5-Amino-1-(5-phospho-D-ribosyl)imidazole-4-carboxamido]succinate ⇌ 5-Amino-1-(5-Phospho-D-ribosyl)imidazole-4-carboxamide + Fumarate  (cytoplasm)
   Genes: GFH12658.1

5. phosphoribosylaminoimidazolecarboxamide formyltransferase (AICART), EC 2.1.2.3
   10-Formyltetrahydrofolate + 5-Amino-1-(5-Phospho-D-ribosyl)imidazole-4-carboxamide ⇌ 5-Formamido-1-(5-phospho-D-ribosyl)imidazole-4-carboxamide + 5,6,7,8-Tetrahydrofolate  (cytoplasm)
   Genes: GFH14718.1

6. IMP cyclohydrolase (IMPC), EC 2.1.2.3, 3.5.4.10
   5-Formamido-1-(5-phospho-D-ribosyl)imidazole-4-carboxamide ⇌ H2O + IMP  (cytoplasm)
   Genes: GFH14718.1

7. hypoxanthine phosphoribosyltransferase (HPRT)
   Hypoxanthine + 5-Phospho-alpha-D-ribose 1-diphosphate ⇌ IMP + Diphosphate  (cytoplasm)

8. IMP-5'-nucleotidase (I5NT)
   H2O + IMP → Inosine + Phosphate  (cytoplasm)
   Genes: GFH22042.1

9. Inosine ribohydrolase (ISRH)
   H2O + Inosine → Hypoxanthine + D-Ribose  (cytoplasm)

10. xanthine dehydrogenase (HXAND), EC 1.17.1.4
   H2O + Hypoxanthine + NAD+ → H+ + NADH + Xanthine  (cytoplasm)

11. xanthine dehydrogenase (XAND), EC 1.17.1.4
   H2O + NAD+ + Xanthine → H+ + NADH + Urate  (cytoplasm)

12. XMP:pyrophosphate phosphoribosyltransferase (XPPRT)
   5-Phospho-alpha-D-ribose 1-diphosphate + Xanthine ⇌ Diphosphate + Xanthosine 5'-phosphate  (cytoplasm)

13. XMP-5'-nucleotidase (X5NT)
   H2O + Xanthosine 5'-phosphate → Phosphate + Xanthosine  (cytoplasm)
   Genes: GFH22042.1

14. Xanthosine ribohydrolase (XTSNRH)
   H2O + Xanthosine → D-Ribose + Xanthine  (cytoplasm)

15. IMP dehydrogenase (IMPD), EC 1.1.1.205
   H2O + IMP + NAD+ → H+ + NADH + Xanthosine 5'-phosphate  (cytoplasm)

16. AMP-5'-nucleotidase (AMP5N)
   AMP + H2O → Adenosine + Phosphate  (cytoplasm)
   Genes: GFH22042.1

17. Adenosine ribohydrolase (ADRH)
   Adenosine + H2O → Adenine + D-Ribose  (cytoplasm)

18. AMP:diphosphate phospho-D-ribosyltransferase (APPRT)
   Adenine + 5-Phospho-alpha-D-ribose 1-diphosphate ⇌ AMP + Diphosphate  (cytoplasm)

19. ADP-ribose diphosphatase (ARDP)
   ADPribose + H2O → AMP + 2 H+ + alpha-D-Ribose 5-phosphate  (cytoplasm)

20. allantoate amidinohydrolase (ATAH), EC 3.5.3.4
   Allantoate + H+ + H2O ⇌ (-)-Ureidoglycolate + Urea  (mitochondrion)

21. ureidoglycine aminohydrolase (UGAH), EC 3.5.3.9
   H+ + H2O + Ureidoglycine ⇌ Ammonium + (-)-Ureidoglycolate  (mitochondrion)

22. allantoate amidinohydrolase (decarboxylating) (ATAH_co2), EC 3.5.3.9
   Allantoate + H+ + H2O → CO2 + Ammonium + Ureidoglycine  (mitochondrion)

23. ATP:AMP phosphotransferase (ATAM)
   AMP + ATP → 2 ADP  (cytoplasm)
   Genes: GFH06349.1

24. ATP:AMP phosphotransferase, chloroplast (ATAMh), EC 2.7.4.3
   AMP + ATP → 2 ADP  (chloroplast)
   Genes: GFH06349.1

25. ATP:AMP phosphotransferase, mitochondria (ATAMm)
   AMP + ATP → 2 ADP  (mitochondrion)
   Genes: GFH06349.1

26. ATP:dAMP phosphotransferase (ATDAM)
   ATP + dAMP → ADP + dADP  (cytoplasm)
   Genes: GFH06349.1

27. ATP:dAMP phosphotransferase, chloroplast (ATDAMh), EC 2.7.4.11, 2.7.4.13, 2.7.4.3
   ATP + dAMP → ADP + dADP  (chloroplast)
   Genes: GFH06349.1

28. ATP:dAMP phosphotransferase, mitochondria (ATDAMm), EC 2.7.4.11, 2.7.4.13, 2.7.4.3
   ATP + dAMP → ADP + lgt-S  (mitochondrion)
   Genes: GFH06349.1

29. dATP:pyruvate 2-O-phosphotransferase (DAPOP), EC 2.7.1.40
   lgt-S + H+ + Phosphoenolpyruvate → dATP + Pyruvate  (mitochondrion)
   Genes: GFH10869.1 or GFH11258.1 or GFH11258.1

30. ATP phosphohydrolase (ATPPH)
   ATP + H2O → ADP + H+ + Phosphate  (cytoplasm)
   Genes: GFH05926.1 or GFH07985.1 or GFH06562.1 or GFH05926.1 or GFH19004.1 or GFH15846.1 or GFH05926.1 or GFH07985.1 or GFH06562.1 or GFH05926.1 or GFH19004.1 or GFH15846.1

31. ATP phosphohydrolase, mitochondria (ATPPHm), EC 3.6.1.15, 3.6.1.3, 3.6.1.5
   ATP + H2O → ADP + H+ + Phosphate  (mitochondrion)
   Genes: GFH05926.1 or GFH07985.1 or GFH06562.1 or GFH05926.1 or GFH19004.1 or GFH15846.1 or GFH05926.1 or GFH07985.1 or GFH06562.1 or GFH05926.1 or GFH19004.1 or GFH15846.1

32. allantoin synthetase (ATS)
   5-Hydroxy-2-oxo-4-ureido-2,5-dihydro-1H-imidazole-5-carboxylate → Allantoin + CO2 + H+  (mitochondrion)

33. 2'-Deoxyadenosine 5'-monophosphate phosphohydrolase (DAMPPH)
   dAMP + H2O ⇌ Deoxyadenosine + Phosphate  (cytoplasm)
   Genes: GFH22042.1

34. 2'-Deoxyadenosine 5'-diphosphate:oxidized-thioredoxin 2'-oxidoreductase (DAOTO)
   ADP + Reduced thioredoxin → dADP + H2O + Oxidized thioredoxin  (cytoplasm)

35. 2'-Deoxyguanosine 5'-diphosphate:oxidized-thioredoxin 2'-oxidoreductase (DGOTO)
   GDP + Reduced thioredoxin → dGDP + H2O + Oxidized thioredoxin  (cytoplasm)

36. dGTP:pyruvate 2-O-phosphotransferase, cytosol (AGPOP), EC 2.7.1.40
   dGDP + H+ + Phosphoenolpyruvate → dGTP + Pyruvate  (cytoplasm)
   Genes: GFH10869.1 or GFH11258.1 or GFH11258.1

37. 2'-Deoxyguanosine 5'-triphosphate diphosphohydrolase (DGTD)
   dGTP + H2O → dGMP + H+ + Diphosphate  (cytoplasm)

38. 2'-Deoxyguanosine 5'-monophosphate phosphohydrolase (DMPH)
   dGMP + H2O ⇌ Deoxyguanosine + Phosphate  (cytoplasm)
   Genes: GFH22042.1

39. 2'-Deoxyguanosine 5'-triphosphate:oxydized-thioredoxin 2'-oxidoreductase (DGTTO)
   GTP + Reduced thioredoxin → dGTP + H2O + Oxidized thioredoxin  (cytoplasm)

40. Guanosine 3'-diphosphate 5'-triphosphate 5'-phosphohydrolase (GDTP), EC 3.6.1.11, 3.6.1.40
   Guanosine 3'-diphosphate 5'-triphosphate + H2O ⇌ 2 H+ + Phosphate + Guanosine 3',5'-bis(diphosphate)  (cytoplasm)

41. GTP:pyruvate 2-O-phosphotransferase, Cytosol (GTPOP)
   GDP + H+ + Phosphoenolpyruvate → GTP + Pyruvate  (cytoplasm)
   Genes: GFH10869.1 or GFH11258.1 or GFH11258.1

42. GTP:pyruvate 2-O-phosphotransferase, mitochondria (GTPOPm), EC 2.7.1.40
   GDP + 2 H+ + Phosphoenolpyruvate → GTP + Pyruvate  (mitochondrion)
   Genes: GFH10869.1 or GFH11258.1 or GFH11258.1

43. guanylate cyclase (GUAC), EC 4.6.1.1, 4.6.1.2
   GTP → 3',5'-Cyclic GMP + H+ + Diphosphate  (cytoplasm)
   Genes: GFH13551.1

44. Guanosine 3',5'-cyclic phosphate 5'-nucleotidohydrolase (GCPN), EC 3.1.4.17, 3.1.4.35
   3',5'-Cyclic GMP + H2O → GMP  (cytoplasm)
   Genes: GFH07923.1 or GFH09305.1 or GFH21001.1 or GFH12791.1 or GFH24218.1 or GFH12783.1

45. GMP-5'-nucleotidase (GMP5N), EC 3.1.3.5
   GMP + H2O → Guanosine + H+ + Phosphate  (cytoplasm)
   Genes: GFH22042.1

46. ribosylpyrimidine nucleosidase (GNNUC), EC 3.2.2.1, 3.2.2.8
   Guanosine + H2O → Guanine + D-Ribose  (cytoplasm)

47. GMP:diphosphate 5-phospho-alpha-D-ribosyltransferase (GPAR), EC 2.4.2.22, 2.4.2.7, 2.4.2.8
   Guanine + H+ + 5-Phospho-alpha-D-ribose 1-diphosphate ⇌ GMP + Diphosphate  (cytoplasm)

48. IMP dehydrogenase, mitochondria (IMPDm), EC 1.1.1.205
   H2O + IMP + NAD+ → H+ + NADH + Xanthosine 5'-phosphate  (mitochondrion)

49. Inosine 5'-triphosphate pyrophosphohydrolase (ITPP)
   H2O + ITP → H+ + IMP + Diphosphate  (cytoplasm)

50. nucleoside-triphosphate diphosphatase (GTP) (NTDP)
   GTP + H2O → GMP + H+ + Diphosphate  (cytoplasm)

51. nucleoside-triphosphate diphosphatase (XTP) (NTPD)
   H2O + XTP → H+ + Diphosphate + Xanthosine 5'-phosphate  (cytoplasm)

52. phosphoribosylamine---glycine ligase (PPRGL), EC 6.3.4.13
   ATP + Glycine + 5-Phospho-beta-D-ribosylamine → ADP + N1-(5-Phospho-D-ribosyl)glycinamide + 2 H+ + Phosphate  (cytoplasm)

53. phosphoribosylamine---glycine ligase, chloroplast (PPRGLh), EC 6.3.4.13
   ATP + Glycine + 5-Phospho-beta-D-ribosylamine → ADP + N1-(5-Phospho-D-ribosyl)glycinamide + H+ + Phosphate  (chloroplast)

54. phosphoribosylformylglycinamidine cyclo-ligase (PRFGCL), EC 6.3.3.1
   ATP + 2-(Formamido)-N1-(5-phospho-D-ribosyl)acetamidine → ADP + 5-amino-1-(5-phospho-D-ribosyl)imidazole + Phosphate  (cytoplasm)
   Genes: GFH19842.1

55. phosphoribosylaminoimidazole carboxylase, cytosol (PRAIC), EC 4.1.1.21
   5-amino-1-(5-phospho-D-ribosyl)imidazole + CO2 ⇌ 5-amino-1-(5-phospho-D-ribosyl)imidazole-4-carboxylate + 2 H+  (cytoplasm)
   Genes: GFH05534.1

56. phosphoribosylformylglycinamidine cyclo-ligase, chloroplast (PRFGCLh), EC 6.3.3.1
   ATP + 2-(Formamido)-N1-(5-phospho-D-ribosyl)acetamidine → ADP + 5-amino-1-(5-phospho-D-ribosyl)imidazole + H+ + Phosphate  (chloroplast)
   Genes: GFH19842.1

57. phosphoribosylaminoimidazole carboxylase, chloroplast (PRAICh), EC 4.1.1.21
   5-amino-1-(5-phospho-D-ribosyl)imidazole + CO2 ⇌ 5-amino-1-(5-phospho-D-ribosyl)imidazole-4-carboxylate + H+  (chloroplast)
   Genes: GFH05534.1

58. ribonucleoside-triphosphate reductase (RNTR)
   ATP + Reduced thioredoxin → dATP + H2O + Oxidized thioredoxin  (cytoplasm)

59. urate oxidase (URO), EC 1.7.3.3
   H2O + O2 + Urate → 5-Hydroxyisourate + H+ + Hydrogen peroxide  (mitochondrion)
   Genes: GFH11481.1

60. bis(5-nucleosyl)-tetraphosphatase (symmetrical) (btps)
   H2O + ap4a → 2 ADP + 2 H+  (cytoplasm)

Genes: GFH10869.1, GFH11258.1, GFH12658.1, GFH22042.1, GFH07923.1, GFH09305.1, GFH21001.1, GFH12791.1, GFH24218.1, GFH12783.1, GFH06349.1, GFH05926.1, GFH07985.1, GFH06562.1, GFH19004.1, GFH15846.1, GFH14718.1, GFH13551.1, GFH05534.1, GFH19842.1, GFH11481.1